One subsystem of ecore (jotech/gapseq), a genome-scale metabolic model of an organism or community that the file does not name: 3 reactions and 1 gene.
The model file names no subsystems; reactions are grouped by the subsystem or pathway that their identifiers have in BiGG, VMH, KEGG or MetaCyc, so a group may be only a fragment of its pathway.

reaction | equation | compartment | EC | gene rule | PMID
ATP phosphohydrolase (protein-secreting) | H2O + ATP -> ADP + Phosphate + H+ | cytosol | 7.1.2.2 | sp_P0ABB0_ATPA_ECOLI | -
F(1)-ATPase | ADP [cytosol] + Phosphate [cytosol] + 4 H+ [extracellular space] -> H2O [cytosol] + ATP [cytosol] + 3 H+ [cytosol] | several | 7.1.2.2 | sp_P0ABB0_ATPA_ECOLI | -
ATP synthase (three protons for one ATP) | H2O [cytosol] + ATP [cytosol] + 2 H+ [cytosol] -> ADP [cytosol] + Phosphate [cytosol] + 3 H+ [extracellular space] | several | 7.1.2.2 | sp_P0ABB0_ATPA_ECOLI | -

Subsystem: ATP biosynthesis